Reactions with no subsystem in Aspergillus oryzae (part 4 of 6)
Subsystem of Model Exported from COBRA Toolbox (Chao-NNU/Pan-genome-sacle-metabolic-model-of-Aspergillus), a genome-scale metabolic model of Aspergillus oryzae. It holds 1206 reactions and 641 genes.

587. Fructose-6-phosphate aldolase (4.1.2.13) (UF01927_C), EC 4.1.2.-
   beta-D-fructofuranose 6-phosphate(2-) ⇌ dihydroxyacetone + D-glyceraldehyde 3-phosphate(2-)  (cytosol)

588. D-glyceraldehyde-3-phosphate aldose-ketose-isomerase (5.3.1.1) (UF02164_C)
   glycerone phosphate ⇌ D-glyceraldehyde 3-phosphate(2-)  (cytosol)
   Genes: GMF86632.1

589. D-Ribulose-5-phosphate 3-epimerase (5.1.3.1) (UF02158_C)
   D-ribulose 5-phosphate ⇌ D-xylulose 5-phosphate  (cytosol)
   Genes: GMF94790.1

590. L-rhamno-1.4-lactone lactonohydrolase (3.1.1.65) (UF01543_C)
   H2O + L-rhamnono-1,4-lactone → H+ + L-rhamnonate  (cytosol)
   Genes: GMF86944.1

591. ATP:D-ribulose 5-phosphotransferase (2.7.1.16|2.7.1.47) (UF01308_C)
   ATP(4-) + D-ribulose → ADP(3-) + H+ + D-ribulose 5-phosphate  (cytosol)
   Genes: GMF95382.1

592. D-ribulose 5-phosphate formate-lyase (L-3.4-dihydroxybutan-2-one 4-phosphate-forming) (4.1.99.12) (UF01959_C)
   D-ribulose 5-phosphate → (2S)-2-hydroxy-3-oxobutyl phosphate(2-) + formate + H+  (cytosol)
   Genes: GMF85877.1

593. D-glucitol:NADP+ oxidoreductase (1.1.1.289) (UF00115_C)
   H+ + NADPH(4-) + L-sorbopyranose → NADP(3-) + D-sorbitol  (cytosol)
   Genes: GMF83880.1 or GMF94776.1

594. Melibiitol galactohydrolase (3.2.1.22) (UF01726_C)
   D-galactopyranose + D-sorbitol ⇌ H2O + melibiitol  (cytosol)
   Genes: GMF88646.1 or GMF88117.1 or GMF93631.1

595. nicotinamide-D-ribonucleotide amidohydrolase (3.5.1.42) (UF01772_C)
   H2O + NMN(-) → ammonium + nicotinate D-ribonucleotide(2-)  (cytosol)
   Genes: GMF90355.1

596. ATP:D-ribose 5-phosphotransferase (2.7.1.15) (UF01298_C)
   ATP(4-) + D-ribose → ADP(3-) + H+ + aldehydo-D-ribose 5-phosphate(2-)  (cytosol)
   Genes: GMF87671.1

597. squalene.NADPH-hemoprotein:oxygen oxidoreductase (2.3-epoxidizing) (1.14.14.17) (UF00418_c)
   H+ + NADPH(4-) + dioxygen + squalene → (S)-2,3-epoxysqualene + H2O + NADP(3-)  (cytosol)
   Genes: GMF86663.1 or GMF90233.1

598. (S)-2.3-Epoxysqualene mutase (cyclizing. lanosterol-forming) (5.4.99.7) (UF02236_c)
   (S)-2,3-epoxysqualene → lanosterol  (cytosol)
   Genes: GMF86344.1

599. NADPH:ferricytochrome oxidoreductase (1.6.2.4) (UF00794_c)
   ferricytochrome c + 2 NADPH(4-) → ferrocytochrome c + H+ + 2 NADP(3-)  (cytosol)
   Genes: GMF89117.1

600. squalene synthase (2.5.1.21) (UF01156_c)
   2 2-trans,6-trans-farnesyl diphosphate(3-) + H+ + NADPH(4-) → NADP(3-) + 2 diphosphate(3-) + squalene  (cytosol)
   Genes: GMF94456.1

601. Xylitol:NADP+ 4-oxidoreductase (L-xylulose-forming) (1.1.1.10) (UF00024_C)
   H+ + NADPH(4-) + L-xylulose → NADP(3-) + xylitol  (cytosol)
   Genes: GMF92347.1

602. erythrose reductase (1.1.1.21) (UF00081_C)
   D-erythrose + H+ + NADPH(4-) → erythritol + NADP(3-)  (cytosol)
   Genes: GMF86720.1

603. galactitol:NADP+ 1-oxidoreductase (1.1.1.21) (UF00082_C)
   D-galactopyranose + H+ + NADPH(4-) → galactitol + NADP(3-)  (cytosol)
   Genes: GMF86720.1

604. xylitol:NADP+ oxidoreductase (1.1.1.307) (UF00125_C), EC 1.1.1.21
   H+ + NADPH(4-) + D-xylose → NADP(3-) + xylitol  (cytosol)
   Genes: GMF93459.1

605. (1.1.1.90) (UF00278_C)
   benzaldehyde + H+ + NADPH(4-) → benzyl alcohol + NADP(3-)  (cytosol)
   Genes: GMF88632.1

606. (1.14.13.-) (UF00349_C)
   trans-4-coumarate(1-) + H+ + NADPH(4-) + dioxygen → trans-caffeate + H2O + NADP(3-)  (cytosol)

607. (4.1.1.102) (UF01876_C)
   trans-caffeate + H+ → vinylcatechol + CO2  (cytosol)
   Genes: GMF85893.1 or GMF96958.1

608. phenol.NADPH:oxogen oxidoreductase (2-hydroxylating) (1.14.13.7) (UF00402_C)
   H+ + NADPH(4-) + dioxygen + Phenol → Catechol + H2O + NADP(3-)  (cytosol)
   Genes: GMF92930.1

609. carotenoid beta-end group lyase (decyclizing) (5.5.1.19) (UF02240_C)
   lycopene → gamma-carotene  (cytosol)
   Genes: GMF86314.1

610. carotenoid beta-end group lyase (decyclizing) (5.5.1.19) (UF02239_C)
   gamma-carotene → beta-Carotene  (cytosol)
   Genes: GMF86314.1

611. beta-carotene:oxygen 15.15'-oxidoreductase (bond-cleaving) (1.13.11.63) (UF00333_C)
   beta-Carotene + dioxygen → 2 All-trans-Retinal  (cytosol)

612. 15-cis-phytoene:acceptor oxidoreductase (1.3.99.28|1.3.99.29|1.3.99.30|1.3.99.31) (UF00719_C)
   2 ferricytochrome c + 15-cis-phytoene → 2 ferrocytochrome c + all-trans-phytofluene  (cytosol)
   Genes: GMF86313.1

613. 15-cis-phytoene:acceptor oxidoreductase (1.3.99.28|1.3.99.29|1.3.99.30|1.3.99.31|1.3.5.5) (UF00720_C)
   2 ferricytochrome c + all-trans-phytofluene → 2 ferrocytochrome c + all-trans-zeta-carotene  (cytosol)
   Genes: GMF86313.1

614. (2.5.1.-) (UF01141_c)
   2-trans,6-trans-farnesyl diphosphate(3-) + H2O + 2 H+ + ferroheme b → heme O + diphosphate(3-)  (cytosol)

615. 5.10-Methylenetetrahydrofolate:dUMP C-methyltransferase (2.1.1.45) (UF00841_C)
   dUMP(2-) + (6R)-5,10-methylenetetrahydrofolate(2-) → dihydrofolate(2-) + dTMP(2-)  (cytosol)
   Genes: GMF94100.1

616. 5.10-Methylenetetrahydrofolate:3-methyl-2-oxobutanoate hydroxymethyltransferase (2.1.2.11) (UF00853_c)
   3-methyl-2-oxobutanoate + H2O + (6R)-5,10-methylenetetrahydrofolate(2-) → 2-dehydropantoate + (6S)-5,6,7,8-tetrahydrofolate  (cytosol)
   Genes: GMF88034.1

617. sterol O-acyltransferase (2.3.1.26) (UF00986_c)
   acyl-CoA + 2 H+ + zymosterol → coenzyme A(4-) + zymosterol ester  (cytosol)
   Genes: GMF91356.1

618. sterol estarase (3.1.1.13) (UF01520_c)
   H2O + zymosterol ester → fatty acid + zymosterol  (cytosol)
   Genes: GMF92702.1

619. S-Adenosyl-L-methionine:zymosterol C-methyltransferase (2.1.1.41) (UF00840_C)
   S-adenosyl-L-methionine zwitterion + zymosterol → S-adenosyl-L-homocysteine zwitterion + fecosterol + 2 H+  (cytosol)
   Genes: GMF84556.1

620. delta8.24-Cholestadien-3beta-ol delta7-delta8-isomerase (5.3.3.5) (UF02179_C)
   zymosterol → 5alpha-cholesta-7,24-dien-3beta-ol  (cytosol)
   Genes: GMF90730.1

621. (2.3.1.-) (UF00869_c)
   acyl-CoA + 2-monolysocardiolipin → cardiolipin(2-) + coenzyme A(4-)  (cytosol)

622. (3.1.1.-) (UF01514_c)
   cardiolipin(2-) + H2O + 2 H+ → fatty acid + 2-monolysocardiolipin  (cytosol)

623. acyl-CoA desaturase (1.14.19.1) (UF00434_C)
   (9Z)-oleoyl-CoA + 2 ferrocytochrome b5 + 2 H+ + dioxygen → (9Z,12Z)-linoleoyl-CoA + 2 ferricytochrome b5 + 2 H2O  (cytosol)
   Genes: GMF87642.1 or GMF87868.1

624. acyl-CoA desaturase (1.14.19.1) (UF00436_C)
   (9Z,12Z)-linoleoyl-CoA + 2 ferrocytochrome b5 + 2 H+ + dioxygen → (9Z,12Z,15Z)-alpha-linolenoyl-CoA + 2 ferricytochrome b5 + 2 H2O  (cytosol)
   Genes: GMF87642.1 or GMF87868.1

625. acyl-CoA hydrolase (3.1.2.2|3.1.2.20) (UF02330_C)
   (9Z,12Z,15Z)-alpha-linolenoyl-CoA + H2O → (9Z,12Z,15Z)-alpha-linolenate + coenzyme A(4-) + 3 H+  (cytosol)
   Genes: GMF93322.1 or GMF84292.1

626. acyl-CoA thioesterase (3.1.2.2|3.1.2.20) (UF01592_C)
   (9Z,12Z)-linoleoyl-CoA + H2O → (9Z,12Z)-linoleate + coenzyme A(4-) + H+  (cytosol)
   Genes: GMF93322.1 or GMF84292.1

627. acyl-CoA desaturase (1.14.19.1) (UF00435_C)
   2 ferrocytochrome b5 + 2 H+ + dioxygen + stearoyl-CoA(4-) → (9Z)-oleoyl-CoA + 2 ferricytochrome b5 + 2 H2O  (cytosol)
   Genes: GMF87642.1 or GMF87868.1

628. oleoyl-CoA hydrolase (3.1.2.2|3.1.2.20) (UF01591_C)
   (9Z)-oleoyl-CoA + H2O → (9Z)-oleate + coenzyme A(4-)  (cytosol)
   Genes: GMF93322.1 or GMF84292.1

629. lathosterol,ferrocytochrome b5:oxygen oxidoreductase 5,6-dehydrogenating(1.14.19.20) (UF00446_C)
   2 ferrocytochrome b5 + 2 H+ + lathosterol + dioxygen → 7-dehydrocholesterol + 2 ferricytochrome b5 + 2 H2O  (cytosol)
   Genes: GMF94972.1

630. 2-aminomuconate aminohydrolase (3.5.99.5) (UF01815_C)
   2-aminomuconate + H2O + H+ → gamma-oxalocrotonate + ammonium  (cytosol)
   Genes: GMF89700.1 or GMF92814.1

631. carbamoyl-phosphate:L-aspartate carbamoyltransferase (2.1.3.2) (UF00860_C)
   L-aspartate + carbamoyl phosphate(2-) → N-carbamoyl-L-aspartate(2-) + H+ + phosphate  (cytosol)

632. (S)-dihydroorotate amidohydrolase (3.5.2.3) (UF01785_C)
   N-carbamoyl-L-aspartate(2-) + H+ ⇌ (S)-dihydroorotate + H2O  (cytosol)
   Genes: GMF92152.1

633. dihydroorotate dehydrogenase, molecular oxygen can replace fumarate (1.3.98.1) (UF00718_C)
   (S)-dihydroorotate + dioxygen → hydrogen peroxide + orotate  (cytosol)
   Genes: GMF86631.1

634. ATP:L-aspartate 4-phosphotransferase (2.7.2.4) (UF01406_C)
   L-aspartate + ATP(4-) → 4-phosphonato-L-aspartic acid(2-) + ADP(3-)  (cytosol)
   Genes: GMF92460.1

635. L-aspartate 1-carboxy-lyase (beta-alanine-forming) (4.1.1.11|4.1.1.15) (UF01879_C)
   L-aspartate + H+ → beta-alanine zwitterion + CO2  (cytosol)
   Genes: GMF88302.1

636. L-Aspartate:tRNA(Asp) ligase (AMP-forming) (6.1.1.12|6.1.1.23) (UF02248_C)
   L-aspartate + ATP(4-) + TRNA(Asp) → AMP(2-) + Asp-tRNA(Asp) + diphosphate(3-)  (cytosol)
   Genes: GMF88454.1

637. L-aspartate:L-glutamine amido-ligase (AMP-forming) (6.3.5.4) (UF02385_C)
   L-aspartate + ATP(4-) + L-glutamine zwitterion + H2O → AMP(2-) + L-asparagine zwitterion + L-glutamate + H+ + diphosphate(3-)  (cytosol)
   Genes: GMF93557.1

638. L-asparagine amidohydrolase (3.5.1.1|3.5.1.38|3.5.5.4) (UF01754_C)
   L-asparagine zwitterion + H2O → L-aspartate + ammonium  (cytosol)
   Genes: GMF90923.1

639. L-Asparagine:tRNA(Asn) ligase (AMP-forming) (6.1.1.22) (UF02258_C)
   L-asparagine zwitterion + ATP(4-) + TRNA(Asn) → AMP(2-) + Asn-tRNA(Asn) + diphosphate(3-)  (cytosol)
   Genes: GMF94379.1

640. L-cystathionine L-homocysteine-lyase (deaminating; pyruvate-forming) (UF02151_C), EC 4.4.1.8, 4.4.1.13
   L-cystathionine dizwitterion + H2O → L-homocysteine zwitterion + ammonium + pyruvate  (cytosol)
   Genes: GMF96086.1

641. L-glutamine:D-fructose-6-phosphate isomerase (deaminating) (2.6.1.16) (UF01204_C)
   beta-D-fructofuranose 6-phosphate(2-) + L-glutamine zwitterion → alpha-D-glucosamine 6-phosphate + L-glutamate  (cytosol)
   Genes: GMF91723.1

642. L-Glutamine:tRNA(Gln) ligase (AMP-forming) (6.1.1.18) (UF02253_C)
   ATP(4-) + L-glutamine zwitterion + TRNA(Gln) → AMP(2-) + Gln-tRNA(Gln) + diphosphate(3-)  (cytosol)

643. UTP:L-glutamine amido-ligase (ADP-forming) (6.3.4.2) (UF02376_C)
   ATP(4-) + L-glutamine zwitterion + H2O + UTP(4-) → ADP(3-) + CTP(4-) + L-glutamate + 2 H+ + phosphate  (cytosol)
   Genes: GMF86688.1

644. CDP phosphohydrolase (3.6.1.5) (UF01841_C)
   CTP(4-) + H2O → CDP(3-) + H+ + phosphate  (cytosol)
   Genes: GMF86820.1

645. artificial (UF02414_C)
   0.716 ATP(4-) + 0.697 CTP(4-) + 0.718 GTP(4-) + H2O + 3.064 H+ + 0.934 UTP(4-) → 3.064 diphosphate(3-) + RNA 1 g  (cytosol)

646. Xanthosine-5'-phosphate:L-glutamine amido-ligase (AMP-forming) (6.3.5.2) (UF02383_C)
   ATP(4-) + L-glutamine zwitterion + H2O + 5'-xanthylate(2-) → AMP(2-) + L-glutamate + GMP(2-) + 2 H+ + diphosphate(3-)  (cytosol)
   Genes: GMF90771.1

647. ATP:GMP phosphotransferase (2.7.4.8)_1_1_1_1_1_1_1_1_1_1_0_0_0_0_0 (UF01459_C)
   ATP(4-) + GMP(2-) → ADP(3-) + GDP(3-)  (cytosol)

648. nucleoside-phosphate kinase (2.7.4.4) (UF01433_C)
   dATP(4-) + GMP(2-) → dADP(3-) + GDP(3-)  (cytosol)

649. HCO3-:L-glutamine amido-ligase (ADP-forming. carbamate-phosphorylating) (6.3.5.5) (UF02386_C)
   2 ATP(4-) + L-glutamine zwitterion + H2O + hydrogencarbonate → 2 ADP(3-) + carbamoyl phosphate(2-) + L-glutamate + 2 H+ + phosphate  (cytosol)
   Genes: GMF83661.1

650. UMP:diphosphate phospho-D-ribosyltransferase (2.4.2.9) (UF01138_C)
   5-O-phosphonato-alpha-D-ribofuranosyl diphosphate(5-) + uracil → diphosphate(3-) + UMP(2-)  (cytosol)
   Genes: GMF94723.1

651. GMP:diphosphate 5-phospho-D-ribosyltransferase (2.4.2.7|2.4.2.8|2.4.2.22) (UF01135_C)
   guanine + 5-O-phosphonato-alpha-D-ribofuranosyl diphosphate(5-) → GMP(2-) + diphosphate(3-)  (cytosol)
   Genes: GMF95251.1

652. L-tryptophan:oxygen 2-oxidoreductase (decarboxylating) (1.13.12.3) (UF00335_C)
   dioxygen + L-tryptophan zwitterion → CO2 + H2O + Indole-3-acetamide  (cytosol)
   Genes: GMF96703.1

653. Indole-3-acetamide amidohydrolase (3.5.1.4) (UF01770_C)
   H2O + Indole-3-acetamide → indole-3-acetate + ammonium  (cytosol)
   Genes: GMF85817.1

654. L-Tryptophan -tRNA(Trp) ligase (AMP-forming) (6.1.1.2) (UF02255_C)
   ATP(4-) + TRNA(Trp) + L-tryptophan zwitterion → AMP(2-) + diphosphate(3-) + Trp-tRNA(Trp)  (cytosol)
   Genes: GMF90331.1

655. chorismate pyruvate-lyase (amino-accepting anthranilate-forming) (4.1.3.27) (UF01951_C)
   chorismate(2-) + ammonium → anthranilate + H2O + H+ + pyruvate  (cytosol)
   Genes: GMF94553.1

656. Chorismate pyruvatemutase (5.4.99.5) (UF02235_C)
   chorismate(2-) → (1s,4s)-prephenate(2-)  (cytosol)
   Genes: GMF87434.1

657. prephenate hydro-lyase (decarboxylating phenylpyruvate-forming) (4.2.1.51|4.2.1.91) (UF02100_C)
   H+ + (1s,4s)-prephenate(2-) → CO2 + H2O + keto-phenylpyruvate  (cytosol)
   Genes: GMF92467.1

658. Phenylpyruvate:oxygen oxidoreductase (hydroxylating.decarboxylating) (1.13.11.27) (UF00324_C)
   dioxygen + keto-phenylpyruvate → (2-hydroxyphenyl)acetate + CO2  (cytosol)
   Genes: GMF93277.1

659. 4-amino-4-deoxychorismate pyruvate-lyase (4.1.3.38) (UF01954_C)
   4-amino-4-deoxychorismate(1-) → 4-aminobenzoate + H+ + pyruvate  (cytosol)
   Genes: GMF90333.1 or GMF90330.1

660. 6-(hydroxymethyl)-7.8-dihydropterin:4-aminobenzoate 2-amino-4-hydroxydihydropteridine-6-methenyltransferase (2.5.1.15) (UF01151_C)
   2-amino-6-(hydroxymethyl)-7,8-dihydropteridin-4-one + 4-aminobenzoate → 7,8-dihydropteroate + H2O  (cytosol)

661. 3-Hydroxyanthranilate:oxygen 3.4-oxidoreductase (decyclizing) (1.13.11.6) (UF00331_C)
   3-hydroxyanthranilate + dioxygen → aminocarboxymuconate semialdehyde + H+  (cytosol)
   Genes: GMF83480.1

662. 2-Amino-3-carboxymuconate semialdehyde carboxy-lyase (4.1.1.45) (UF01903_C)
   aminocarboxymuconate semialdehyde + H+ → 2-aminomuconate semialdehyde + CO2  (cytosol)
   Genes: GMF95502.1 or GMF92694.1

663. aminocarboxymuconate semialdehyde  conversion (UF02900_C)
   aminocarboxymuconate semialdehyde → H2O + quinolinate(2-)  (cytosol)

664. ATP:D-fructose-6-phosphate 1-phosphotransferase (2.7.1.11) (UF01282_C)
   beta-D-fructofuranose 6-phosphate(2-) + UTP(4-) → beta-D-fructofuranose 1,6-bisphosphate(4-) + H+ + UDP(3-)  (cytosol)
   Genes: GMF91807.1

665. D-Fructose 1.6-bisphosphate 1-phosphohydrolase (3.1.3.11) (UF01618_C)
   beta-D-fructofuranose 1,6-bisphosphate(4-) + H2O → beta-D-fructofuranose 6-phosphate(2-) + phosphate  (cytosol)
   Genes: GMF89862.1

666. ATP:D-fructose-6-phosphate 1-phosphotransferase (2.7.1.11) (UF01284_C)
   ATP(4-) + beta-D-fructofuranose 6-phosphate(2-) → ADP(3-) + beta-D-fructofuranose 1,6-bisphosphate(4-) + H+  (cytosol)
   Genes: GMF91807.1

667. D-mannose-6-phosphate aldose-ketose-isomerase (5.3.1.8) (UF02171_C)
   beta-D-fructofuranose 6-phosphate(2-) ⇌ alpha-D-mannose 6-phosphate(2-)  (cytosol)
   Genes: GMF88075.1

668. D-mannose 6-phosphate 1.6-phosphomutase (5.4.2.8) (UF02231_C)
   alpha-D-mannose 6-phosphate(2-) ⇌ alpha-D-mannose 1-phosphate(2-)  (cytosol)
   Genes: GMF96967.1

669. GTP:D-mannose-1-phosphate guanylyltransferase (2.7.7.13) (UF01469_C)
   GTP(4-) + H+ + alpha-D-mannose 1-phosphate(2-) → GDP-alpha-D-mannose(2-) + diphosphate(3-)  (cytosol)
   Genes: GMF92207.1

670. GDPmannose:dolichyl-phosphate O-D-mannosyltransferase (2.4.1.83) (UF01112_C)
   dolichyl phosphate + GDP-alpha-D-mannose(2-) → dolichyl D-mannosyl phosphate + GDP(3-) + 2 H+  (cytosol)
   Genes: GMF85724.1

671. mannosyl transferase (2.4.1.-) (UF01078_C)
   dolichyl D-mannosyl phosphate + H+ → dolichyl phosphate + (1->4)-beta-D-mannan  (cytosol)

672. artificial (UF02409_C)
   6.1736 (1->4)-beta-D-mannan → mannan 1 g  (cytosol)

673. ADP-sugar diphosphatase (3.6.1.21) (UF01832_C)
   GDP-alpha-D-mannose(2-) + H2O → GMP(2-) + 2 H+ + alpha-D-mannose 1-phosphate(2-)  (cytosol)
   Genes: GMF90291.1

674. (3.1.3.-) (UF01608_C)
   H2O + alpha-D-mannose 1-phosphate(2-) → D-mannose + phosphate  (cytosol)

675. ATP:D-mannose 6-phosphotransferase (2.7.1.1) (UF01266_C)
   dATP(4-) + D-mannose → dADP(3-) + H+ + alpha-D-mannose 6-phosphate(2-)  (cytosol)
   Genes: GMF90034.1

676. ATP:D-mannose 6-phosphotransferase (2.7.1.1|2.7.1.7) (UF01274_C)
   ATP(4-) + D-mannose → ADP(3-) + H+ + alpha-D-mannose 6-phosphate(2-)  (cytosol)
   Genes: GMF90034.1

677. Epimelibiose galactohydrolase (3.2.1.22) (UF01725_C)
   D-galactopyranose + D-mannose ⇌ epimelibiose + H2O  (cytosol)
   Genes: GMF88646.1 or GMF88117.1 or GMF93631.1

678. D-Glucose 6-phosphate ketol-isomerase (5.3.1.9) (UF02172_C)
   alpha-D-glucose 6-phosphate(2-) ⇌ beta-D-fructofuranose 6-phosphate(2-)  (cytosol)
   Genes: GMF87211.1

679. UTP:uridine 5'-phosphotransferase (2.7.1.48) (UF01354_C)
   uridine + UTP(4-) → H+ + UDP(3-) + UMP(2-)  (cytosol)
   Genes: GMF94358.1

680. UTP:cytidine 5'-phosphotransferase (2.7.1.48) (UF01359_C)
   cytidine + UTP(4-) → CMP(2-) + H+ + UDP(3-)  (cytosol)
   Genes: GMF94358.1

681. UTP:N-acetyl-D-glucosamine-1-phosphate uridylyltransferase (2.7.7.23) (UF01474_C)
   N-acetyl-alpha-D-glucosamine 1-phosphate(2-) + H+ + UTP(4-) → diphosphate(3-) + UDP-N-acetyl-alpha-D-glucosamine(2-)  (cytosol)

682. UDP-N-acetyl-D-glucosamine:chitin 4-beta-N-acetylglucosaminyl-transferase (2.4.1.16) (UF01102_C)
   UDP-N-acetyl-alpha-D-glucosamine(2-) → Chitin monomer + H+ + UDP(3-)  (cytosol)
   Genes: GMF89062.1

683. chitinase (3.2.1.14) (UF01716_C)
   Chitin monomer + H2O → N-acetyl-D-glucosamine  (cytosol)
   Genes: GMF83856.1

684. Chitin amidohydrolase (3.5.1.41) (UF01771_C)
   Chitin monomer + H2O → acetate + chitosan + H+  (cytosol)
   Genes: GMF83417.1

685. (3.2.1.132) (UF01715_C)
   chitosan + H2O → 2-dehydro-D-gluconate + H+  (cytosol)
   Genes: GMF95434.1

686. artificial (UF02405_C)
   4.9208 Chitin monomer → chitin 1 g  (cytosol)

687. UTP:D-glucose-1-phosphate uridylyltransferase (2.7.7.9|2.7.7.64) (UF01482_C)
   alpha-D-glucose 1-phosphate(2-) + H+ + UTP(4-) → diphosphate(3-) + UDP-D-glucose(2-)  (cytosol)
   Genes: GMF97179.1

688. (2.4.1.11) (UF01093_C)
   H2O + UDP-D-glucose(2-) → Glycogen C6H10O5 + H+ + UDP(3-)  (cytosol)
   Genes: GMF87664.1

689. (2.4.1.1) (UF01092_C)
   Glycogen C6H10O5 + phosphate → alpha-D-glucose 1-phosphate(2-)  (cytosol)
   Genes: GMF85080.1

690. D-Glucose 1-phosphate 1.6-phosphomutase (5.4.2.2|5.4.2.5) (UF02226_C)
   alpha-D-glucose 6-phosphate(2-) ⇌ alpha-D-glucose 1-phosphate(2-)  (cytosol)
   Genes: GMF85563.1

691. UDP-glucose:D-galactose-1-phosphate uridylyltransferase (2.7.7.12) (UF01468_C)
   alpha-D-galactose 1-phosphate(2-) + UDP-D-glucose(2-) ⇌ alpha-D-glucose 1-phosphate(2-) + UDP-alpha-D-galactose(2-)  (cytosol)
   Genes: GMF88875.1

692. UDP-glucose 4-epimerase UDP-D-glucose 4-epimerase (5.1.3.2) (UF02159_C), EC 5.1.3.3
   UDP-alpha-D-galactose(2-) ⇌ UDP-D-glucose(2-)  (cytosol)
   Genes: GMF95789.1

693. Glycogen synthase (2.4.1.11) (UF01094_C)
   H2O + UDP-D-glucose(2-) → (1,4-alpha-D-glucosyl)n + H+ + UDP(3-)  (cytosol)
   Genes: GMF87664.1

694. (2.4.1.18) (UF01104_C)
   (1,4-alpha-D-glucosyl)n → Glycogen C6H10O5  (cytosol)
   Genes: GMF96833.1

695. (3.2.1.3) (UF01729_C)
   Glycogen C6H10O5 + H2O → alpha-D-glucose  (cytosol)
   Genes: GMF88015.1

696. D-Glucose:D-fructose oxidoreductase (1.1.99.28) (UF00305_C)
   D-fructose + alpha-D-glucose → D-glucono-1,5-lactone + D-sorbitol  (cytosol)
   Genes: GMF92099.1

697. D-Glucono-1.5-lactone lactonohydrolase (3.1.1.17) (UF01522_C)
   D-glucono-1,5-lactone + H2O → D-gluconate + H+  (cytosol)
   Genes: GMF94502.1

698. ATP:D-glucose 6-phosphotransferase (2.7.1.1|2.7.1.2) (UF01272_C)
   ATP(4-) + alpha-D-glucose → ADP(3-) + alpha-D-glucose 6-phosphate(2-) + H+  (cytosol)
   Genes: GMF90034.1

699. UDPglucose:D-glucose-6-phosphate 1-D-glucosyltransferase (2.4.1.15) (UF01101_C)
   alpha-D-glucose 6-phosphate(2-) + UDP-D-glucose(2-) → H+ + alpha,alpha-trehalose 6-phosphate(2-) + UDP(3-)  (cytosol)
   Genes: GMF90760.1

700. Trehalose-6-phosphate phosphohydrolase (3.1.3.12) (UF01620_C)
   H2O + alpha,alpha-trehalose 6-phosphate(2-) → phosphate + alpha,alpha-trehalose  (cytosol)
   Genes: GMF93063.1

701. alpha.alpha-trehalose glucohydrolase (3.2.1.28) (UF01728_C)
   H2O + alpha,alpha-trehalose → 2 alpha-D-glucose  (cytosol)
   Genes: GMF96129.1

702. glycosidase (3.2.1.-)_1_1_1_0_1_1_1_1_0_1_1_1_1_0_1_1_1_1_0_1_1_1_1_0_1 (UF01713_C)
   H2O + salicin ⇌ salicyl alcohol + alpha-D-glucose  (cytosol)

703. (3.2.1.21) (UF01722_C)
   alpha-D-glucose + hydroquinone → arbutin + H2O  (cytosol)
   Genes: GMF94224.1 or GMF85453.1

704. artificial (UF02420_C)
   2.9211 alpha,alpha-trehalose → Trehalose 1 g  (cytosol)

705. alpha.alpha-Trehalose-6-phosphate phosphoglucohydrolase (3.2.1.93) (UF01738_C)
   H2O + alpha,alpha-trehalose 6-phosphate(2-) → alpha-D-glucose 6-phosphate(2-) + alpha-D-glucose  (cytosol)
   Genes: GMF86327.1

706. 1D-myo-inositol-3-phosphate lyase (isomerizing) (5.5.1.4) (UF02243_C)
   alpha-D-glucose 6-phosphate(2-) → 1D-myo-inositol 1-phosphate  (cytosol)
   Genes: GMF85330.1

707. 1D-myo-inositol-3-phosphate lyase (isomerizing) (5.5.1.4) (UF02244_C)
   alpha-D-glucose 6-phosphate(2-) → 1D-myo-inositol 3-phosphate  (cytosol)
   Genes: GMF85330.1

708. 1D-myo-inositol 3-phosphate phosphohydrolase (3.1.3.25) (UF01630_C)
   H2O + 1D-myo-inositol 3-phosphate → myo-Inositol + phosphate  (cytosol)
   Genes: GMF97021.1

709. artificial (UF02408_C)
   5.5507 Glycogen C6H10O5 → glycogen 1 g  (cytosol)

710. UDPglucose:1.3-D-glucan 3-D-glucosyltransferase (2.4.1.34) (UF01108_C)
   UDP-D-glucose(2-) → (1->3)-beta-D-glucan + H+ + UDP(3-)  (cytosol)
   Genes: GMF86111.1

711. 1.3-D-Glucan glucanohydrolase (3.2.1.58) (UF01734_C)
   (1->3)-beta-D-glucan + H2O → alpha-D-glucose  (cytosol)
   Genes: GMF96039.1

712. artificial (UF02407_C)
   6.1736 (1->3)-beta-D-glucan → (1->3)-beta-D-glucan 1 g  (cytosol)

713. UTP phosphohydrolase (3.6.1.5|3.6.1.39) (UF01843_C)
   H2O + UTP(4-) → H+ + phosphate + UDP(3-)  (cytosol)
   Genes: GMF86820.1

714. Uridine triphosphate pyrophosphohydrolase (3.6.1.8|3.6.1.9|3.6.1.19) (UF01857_C)
   H2O + UTP(4-) → H+ + diphosphate(3-) + UMP(2-)  (cytosol)
   Genes: GMF87005.1

715. GTP 7,8-8,9-dihydrolase(3.5.4.16) (UF01797_C)
   GTP(4-) + H2O → 7,8-dihydroneopterin 3'-triphosphate(4-) + formate + H+  (cytosol)
   Genes: GMF97050.1

716. 7,8-dihydroneopterin-3'-triphosphate phosphohydrolase (alkaline optimum) (3.6.1.-) (UF01616_C), EC 3.1.3.1, 3.1.3.54, 3.1.7.6
   7,8-dihydroneopterin 3'-triphosphate(4-) + 3 H2O → 7,8-dihydroneopterin + 2 H+ + 3 phosphate  (cytosol)
   Genes: GMF90828.1 or GMF96543.1

717. 7,8-dihydroneopterin glycolaldehyde-lyase [6-(hydroxymethyl)-7,8-dihydropterin-forming] (4.1.2.25) (UF01932_C)
   7,8-dihydroneopterin → 2-amino-6-(hydroxymethyl)-7,8-dihydropteridin-4-one + glycolaldehyde  (cytosol)
   Genes: GMF87206.1

718. GTP 7.8-8.9-dihydrolase (diphosphate-forming) (3.5.4.25) (UF01801_C)
   GTP(4-) + 3 H2O → 2,5-diamino-4-hydroxy-6-(5-phosphonatoribosylamino)pyrimidine + formate + 2 H+ + diphosphate(3-)  (cytosol)
   Genes: GMF88077.1

719. (3.6.1.5|3.6.5.1|3.6.5.2|3.6.5.3|3.6.5.4|3.6.5.5|3.6.5.6) (UF01848_C)
   GTP(4-) + H2O → GDP(3-) + H+ + phosphate  (cytosol)
   Genes: GMF94602.1 or GMF83692.1

720. Apyrase(3.6.1.5) (UF01856_C)
   GTP(4-) + 2 H2O → GMP(2-) + 2 H+ + 2 phosphate  (cytosol)
   Genes: GMF86820.1

721. GTP diphosphate-lyase (cyclizing; 3'.5'-cyclic-GMP-forming) (4.6.1.2) (UF02153_C)
   GTP(4-) → 3',5'-cyclic GMP(1-) + diphosphate(3-)  (cytosol)
   Genes: GMF96818.1

722. Guanosine 3'.5'-cyclic phosphate 5'-nucleotidohydrolase (3.1.4.17|3.1.4.35) (UF01699_C)
   3',5'-cyclic GMP(1-) + H2O → GMP(2-) + H+  (cytosol)
   Genes: GMF93413.1

723. dATP:cytidine 5'-phosphotransferase (2.7.1.48) (UF01351_C)
   cytidine + dATP(4-) → CMP(2-) + dADP(3-) + H+  (cytosol)
   Genes: GMF94358.1

724. dCTP:cytidine 5'-phosphotransferase (2.7.1.48) (UF01355_C)
   cytidine + dCTP(4-) → CMP(2-) + dCDP(3-) + H+  (cytosol)
   Genes: GMF94358.1

725. dUTP:cytidine 5'-phosphotransferase (2.7.1.48) (UF01362_C)
   cytidine + dUTP(4-) → CMP(2-) + dUDP(3-) + H+  (cytosol)
   Genes: GMF94358.1

726. dGTP:cytidine 5'-phosphotransferase (2.7.1.48) (UF01363_C)
   cytidine + dGTP(4-) → CMP(2-) + dGDP(3-) + H+  (cytosol)
   Genes: GMF94358.1

727. dTTP:cytidine 5'-phosphotransferase (2.7.1.48) (UF01364_C)
   cytidine + dTTP(4-) → CMP(2-) + dTDP(3-) + H+  (cytosol)
   Genes: GMF94358.1

728. dTDP phosphohydrolase (3.6.1.5) (UF01838_C)
   dTDP(3-) + H2O → dTMP(2-) + H+ + phosphate  (cytosol)
   Genes: GMF86820.1

729. Phosphatidylglycerophosphate phosphohydrolase (3.1.3.27) (UF01632_c)
   H2O + 1-(3-sn-phosphatidyl)-sn-glycerol 3-phosphate → phosphatidylglycerol(1-) + phosphate  (cytosol)
   Genes: GMF89334.1

730. Phosphatidylglycerol cholinephosphohydrolase (3.1.4.3) (UF01704_c)
   H2O + phosphatidylglycerol(1-) → 1,2-diacyl-sn-glycerol + sn-glycerol 3-phosphate(2-) + H+  (cytosol)
   Genes: GMF83753.1

731. acyl-CoA:sphingosine N-acyltransferase (2.3.1.24) (UF00977_C)
   hexacosanoyl-CoA + sphinganine(1+) → ceramide A (C26) + coenzyme A(4-) + H+  (cytosol)
   Genes: GMF83423.1

732. N-Acylsphingosine amidohydrolase (3.5.1.23) (UF01763_C)
   ceramide A (C26) + H2O → cerotate + sphinganine(1+)  (cytosol)
   Genes: GMF89124.1

733. acyl-CoA:sphingosine N-acyltransferase (2.3.1.24|2.3.1.291) (UF00978_C)
   sphinganine(1+) + tetracosanoyl-CoA → ceramide A (C24) + coenzyme A(4-) + H+  (cytosol)
   Genes: GMF83423.1

734. N-Acylsphingosine amidohydrolase (3.5.1.23) (UF01762_C)
   ceramide A (C24) + H2O → sphinganine(1+) + lignocerate  (cytosol)
   Genes: GMF89124.1

735. ATP:sphinganine 1-phosphotransferase (2.7.1.91) (UF01401_C)
   ATP(4-) + sphinganine(1+) → ADP(3-) + H+ + sphinganine 1-phosphate  (cytosol)
   Genes: GMF97023.1

736. 3-sn-phosphatidate phosphohydrolase (3.1.3.4) (UF01636_C)
   H2O + sphinganine 1-phosphate → phosphate + sphinganine(1+)  (cytosol)
   Genes: GMF96689.1

737. ATP:pyridoxal 5'-phosphotransferase (2.7.1.35) (UF01333_C)
   ATP(4-) + pyridoxal → ADP(3-) + H+ + pyridoxal 5'-phosphate(2-)  (cytosol)
   Genes: GMF88389.1

738. incomplete (UF02873_C)
   L-histidine zwitterion + pyridoxal 5'-phosphate(2-) → 4-amino-2-methyl-5-phosphonatooxymethylpyrimidine(2-)  (cytosol)

739. ATP:4-amino-2-methyl-5-phosphomethylpyrimidine phosphotransferase (2.7.4.7) (UF01458_C)
   4-amino-2-methyl-5-phosphonatooxymethylpyrimidine(2-) + ATP(4-) → 4-amino-2-methyl-5-diphosphonatooxymethylpyrimidine(3-) + ADP(3-)  (cytosol)

740. 5alpha-Cholest-7-en-3beta-ol delta7-delta8-isomerase (5.3.3.5) (UF02178_C)
   zymostenol → lathosterol  (cytosol)
   Genes: GMF90730.1

741. dATP:D-fructose 6-phosphotransferase (2.7.1.1) (UF01270_C)
   dATP(4-) + D-fructose → dADP(3-) + beta-D-fructofuranose 6-phosphate(2-) + H+  (cytosol)
   Genes: GMF90034.1

742. ATP:D-fructose 6-phosphotransferase (2.7.1.1|2.7.1.4) (UF01273_C)
   ATP(4-) + D-fructose → ADP(3-) + beta-D-fructofuranose 6-phosphate(2-) + H+  (cytosol)
   Genes: GMF90034.1

743. ATP:L-methionine S-adenosyltransferase (2.5.1.6) (UF01170_C)
   ATP(4-) + H2O + L-methionine zwitterion → S-adenosyl-L-methionine zwitterion + phosphate + diphosphate(3-)  (cytosol)
   Genes: GMF93354.1

744. ATP:N-ribosylnicotinamide 5'-phosphotransferase (2.7.1.22) (UF01319_C)
   ATP(4-) + N-ribosylnicotinamide → ADP(3-) + H+ + NMN(-)  (cytosol)
   Genes: GMF89814.1

745. ATP:(R)-mevalonate 5-phosphotransferase (2.7.1.36) (UF01335_C)
   ATP(4-) + (R)-mevalonate → (R)-5-phosphonatomevalonate(3-) + ADP(3-) + H+  (cytosol)
   Genes: GMF84381.1

746. ATP:(R)-5-phosphomevalonate phosphotransferase (2.7.4.2) (UF01416_C)
   (R)-5-phosphonatomevalonate(3-) + ATP(4-) → (R)-5-diphosphonatomevalonate(4-) + ADP(3-)  (cytosol)
   Genes: GMF92843.1

747. ATP:(R)-5-diphosphomevalonate carboxy-lyase (adding ATP) (4.1.1.33) (UF01893_C)
   (R)-5-diphosphonatomevalonate(4-) + ATP(4-) → ADP(3-) + CO2 + isopentenyl diphosphate + phosphate  (cytosol)
   Genes: GMF84300.1

748. Dimethylallyl-diphosphate:isopentenyl-diphosphate dimethylallyltranstransferase (2.5.1.1) (UF01149_C)
   dimethylallyl diphosphate + isopentenyl diphosphate → geranyl diphosphate(3-) + diphosphate(3-)  (cytosol)

749. Geranyl-diphosphate:isopentenyl-diphosphate geranyltrans-transferase (2.5.1.10) (UF01150_C)
   geranyl diphosphate(3-) + isopentenyl diphosphate → 2-trans,6-trans-farnesyl diphosphate(3-) + diphosphate(3-)  (cytosol)
   Genes: GMF87661.1

750. trans.trans-Farnesyl-diphosphate:isopentenyl-diphosphate farnesyltranstransferase (2.5.1.29) (UF01157_C)
   2-trans,6-trans-farnesyl diphosphate(3-) + isopentenyl diphosphate → geranylgeranyl diphosphate(3-) + diphosphate(3-)  (cytosol)
   Genes: GMF93992.1

751. geranylgeranyl-diphosphate:geranylgeranyl-diphosphate geranylgeranyltransferase (15-cis-phytoene forming) (2.5.1.32) (UF01160_C)
   2 geranylgeranyl diphosphate(3-) → 15-cis-phytoene + 2 diphosphate(3-)  (cytosol)
   Genes: GMF95197.1

752. ent-copalyl-diphosphate lyase (5.5.1.13) (UF02238_C)
   geranylgeranyl diphosphate(3-) → ent-copalyl diphosphate  (cytosol)
   Genes: GMF89535.1

753. ent-copalyl-diphosphate diphosphate-lyase (4.2.3.19) (UF02123_C)
   ent-copalyl diphosphate → ent-kaurene + diphosphate(3-)  (cytosol)
   Genes: GMF90877.1

754. Isopentenyl-diphosphate delta3-delta2-isomerase (5.3.3.2) (UF02175_C)
   isopentenyl diphosphate ⇌ dimethylallyl diphosphate  (cytosol)
   Genes: GMF83565.1 or GMF96713.1

755. ATP:uridine 5'-phosphotransferase (2.7.1.48) (UF01360_C)
   ATP(4-) + uridine → ADP(3-) + H+ + UMP(2-)  (cytosol)
   Genes: GMF94358.1

756. ATP:shikimate 3-phosphotransferase (2.7.1.71) (UF01378_C)
   ATP(4-) + shikimate → ADP(3-) + 2 H+ + shikimate 5-phosphate(3-)  (cytosol)

757. ATP:thiamine-diphosphate phosphotransferase (2.7.4.15|2.7.6.2) (UF01414_C)
   ATP(4-) + thiamine(+) diphosphate(3-) → ADP(3-) + thiamine(+) triphosphate(4-)  (cytosol)
   Genes: GMF95723.1 or GMF86801.1

758. Thiamin-triphosphate phosphohydrolase (3.6.1.28) (UF01833_C)
   H2O + thiamine(+) triphosphate(4-) → H+ + phosphate + thiamine(+) diphosphate(3-)  (cytosol)
   Genes: GMF85217.1

759. Thiamin diphosphate phosphohydrolase (3.6.1.15) (UF01826_C)
   H2O + thiamine(+) diphosphate(3-) → H+ + phosphate + thiamine(+) monophosphate(2-)  (cytosol)
   Genes: GMF97276.1

760. thiamin monophosphate phosphohydrolase (3.1.3.1|3.1.3.2|3.1.3.100) (UF01614_C)
   H2O + thiamine(+) monophosphate(2-) → phosphate + thiamine(1+)  (cytosol)
   Genes: GMF90828.1 or GMF96543.1

761. ATP:thiamine diphosphotransferase (2.7.6.2) (UF01463_C)
   ATP(4-) + thiamine(1+) → AMP(2-) + H+ + thiamine(+) diphosphate(3-)  (cytosol)
   Genes: GMF95723.1 or GMF86801.1

762. ATP:1D-myo-inositol 1-diphosphate 2.3.4.5.6-pentakisphosphate 5-phosphotransferase (2.7.4.21) (UF01418_C)
   ATP(4-) + H+ + 1-diphospho-1D-myo-inositol 2,3,4,5,6-pentakisphosphate(13-) → ADP(3-) + 1,5-bis(diphospho)-1D-myo-inositol 2,3,4,6-tetrakisphosphate(13-)  (cytosol)
   Genes: GMF95681.1

763. (3.6.1.52) (UF01849_C)
   H2O + 1,5-bis(diphospho)-1D-myo-inositol 2,3,4,6-tetrakisphosphate(13-) → 2 H+ + phosphate + 1-diphospho-1D-myo-inositol 2,3,4,5,6-pentakisphosphate(13-)  (cytosol)
   Genes: GMF89054.1

764. ATP:dAMP phosphotransferase (2.7.4.3|2.7.4.11) (UF01426_C)
   ATP(4-) + dAMP(2-) → ADP(3-) + dADP(3-)  (cytosol)
   Genes: GMF88369.1 or GMF84675.1

765. ATP:FMN adenylyltransferase (2.7.7.2) (UF01472_C)
   ATP(4-) + FMN(3-) + H+ → FAD(3-) + diphosphate(3-)  (cytosol)
   Genes: GMF96700.1

766. FAD nucleotidohydrolase (3.6.1.18) (UF01828_C), EC 3.6.1.9
   FAD(3-) + H2O → AMP(2-) + FMN(3-) + 2 H+  (cytosol)
   Genes: GMF87005.1

767. 1-(5-phospho-D-ribosyl)-5-amino-4-imidazolecarboxylate carboxy-lyase (4.1.1.21) (UF01886_C)
   5-amino-1-(5-phosphonato-D-ribosyl)imidazol-3-ium + ATP(4-) + CO2 + H2O → 5-amino-1-(5-phosphonato-D-ribosyl)imidazolium-4-carboxylate(2-) + ADP(3-) + 2 H+ + phosphate  (cytosol)
   Genes: GMF93826.1

768. ATP diphosphate-lyase (cyclizing; 3'.5'-cyclic-AMP-forming) (4.6.1.1) (UF02152_C)
   ATP(4-) → 3',5'-cyclic AMP(1-) + diphosphate(3-)  (cytosol)
   Genes: GMF89195.1

769. adenosine 3'.5'-phosphate 5'-nucleotidohydrolase (3.1.4.17|3.1.4.53) (UF01700_C)
   3',5'-cyclic AMP(1-) + H2O → AMP(2-) + H+  (cytosol)
   Genes: GMF88318.1

770. L-Tyrosine:tRNA(Tyr) ligase (AMP-forming) (6.1.1.1) (UF02245_C)
   ATP(4-) + TRNA(Tyr) + L-tyrosine zwitterion → AMP(2-) + diphosphate(3-) + Tyr-tRNA(Tyr)  (cytosol)
   Genes: GMF95993.1 or GMF84453.1

771. L-Methionine:tRNAMet ligase (AMP-forming) (6.1.1.10) (UF02246_C)
   ATP(4-) + L-methionine zwitterion + TRNA(Met) → AMP(2-) + Met-tRNA(Met) + diphosphate(3-)  (cytosol)
   Genes: GMF88240.1

772. L-Serine:tRNA(Ser) ligase (AMP-forming) (6.1.1.11) (UF02247_C)
   ATP(4-) + L-serine zwitterion + TRNA(Ser) → AMP(2-) + diphosphate(3-) + Ser-tRNA(Ser)  (cytosol)
   Genes: GMF88306.1

773. (3.6.1.17|3.6.1.40.5) (UF01827_C)
   P(1),P(4)-bis(5'-adenosyl) tetraphosphate(4-) + H2O → AMP(2-) + ATP(4-) + 2 H+  (cytosol)
   Genes: GMF93946.1

774. L-Phenylalanine:tRNA(Ala) ligase (AMP-forming) (6.1.1.20) (UF02256_C)
   ATP(4-) + L-phenylalanine zwitterion + TRNA(Phe) → AMP(2-) + Phe-tRNA(Phe) + diphosphate(3-)  (cytosol)
   Genes: GMF90634.1

775. L-Threonine:tRNA(Thr) ligase (AMP-forming) (6.1.1.3) (UF02259_C)
   ATP(4-) + L-threonine zwitterion + TRNA(Thr) → AMP(2-) + diphosphate(3-) + Thr-tRNA(Thr)  (cytosol)
   Genes: GMF86083.1

776. L-Leucine:tRNA(Leu) ligase (AMP-forming) (6.1.1.4) (UF02260_C)
   ATP(4-) + L-leucine zwitterion + TRNA(Leu) → AMP(2-) + Leu-tRNA(Leu) + diphosphate(3-)  (cytosol)
   Genes: GMF94548.1

777. L-lysine:tRNALys ligase (AMP-forming) (6.1.1.6) (UF02262_C)
   ATP(4-) + L-lysinium + TRNA(Lys) → AMP(2-) + Lys-tRNA(Lys) + diphosphate(3-)  (cytosol)
   Genes: GMF92205.1

778. Xanthosine-5'-phosphate:ammonia ligase (AMP-forming) (6.3.5.2) (UF02382_C)
   ATP(4-) + ammonium + 5'-xanthylate(2-) → AMP(2-) + GMP(2-) + 2 H+ + diphosphate(3-)  (cytosol)
   Genes: GMF90771.1

779. ATP:D-glucosamine 6-phosphotransferase (2.7.1.1|2.7.1.8) (UF01275_C)
   ATP(4-) + D-glucosamine(1+) → ADP(3-) + alpha-D-glucosamine 6-phosphate + H+  (cytosol)
   Genes: GMF90034.1

780. ATP:pyridoxal 5'-phosphotransferase (2.7.1.35) (UF01332_C)
   ATP(4-) + pyridoxaminium(1+) → ADP(3-) + H+ + pyridoxamine 5'-phosphate(1-)  (cytosol)
   Genes: GMF88389.1

781. Pyridoxamine-5'-phosphate:oxygen oxidoreductase (deaminating) (1.4.3.5) (UF00756_C)
   H2O + dioxygen + pyridoxamine 5'-phosphate(1-) → hydrogen peroxide + ammonium + pyridoxal 5'-phosphate(2-)  (cytosol)
   Genes: GMF92841.1

782. ATP:pyridoxine 5'-phosphotransferase (2.7.1.35) (UF01334_C)
   ATP(4-) + pyridoxine → ADP(3-) + H+ + pyridoxine 5'-phosphate(2-)  (cytosol)
   Genes: GMF88389.1

783. Pyridoxine 5-phosphate:oxygen oxidoreductase (1.4.3.5) (UF00755_C)
   dioxygen + pyridoxine 5'-phosphate(2-) → hydrogen peroxide + pyridoxal 5'-phosphate(2-)  (cytosol)
   Genes: GMF92841.1

784. ATP:D-galactose 1-phosphotransferase (2.7.1.6) (UF01373_C)
   ATP(4-) + D-galactopyranose → ADP(3-) + alpha-D-galactose 1-phosphate(2-) + H+  (cytosol)
   Genes: GMF85745.1

785. P1.P4-bis(5'-adenosyl)-tetraphosphate nucleotidebisphosphohydrolase (3.6.1.41) (UF01836_C), EC 3.6.1.29
   P(1),P(4)-bis(5'-adenosyl) tetraphosphate(4-) + H2O → 2 ADP(3-) + 2 H+  (cytosol)
   Genes: GMF92437.1

786. artificial (UF02406_C)
   0.954 dATP(4-) + 0.636 dCTP(4-) + 0.636 dGTP(4-) + 0.954 dTTP(4-) + H2O + 3.179 H+ → DNA 1 g + 3.179 diphosphate(3-)  (cytosol)

787. O-phospho-L-homoserine phosphate-lyase (adding water L-threonine-forming) (4.2.3.1) (UF02122_C)
   H2O + O-phosphonato-L-homoserine(2-) → phosphate + L-threonine zwitterion  (cytosol)
   Genes: GMF96310.1

788. L-threonine ammonia-lyase (4.3.1.17|4.3.1.19) (UF02131_c)
   L-threonine zwitterion → 2-oxobutanoate + ammonium  (cytosol)
   Genes: GMF84422.1

789. xanthosine 5'-phosphate phosphohydrolase (3.1.3.5) (UF01640_C)
   H2O + 5'-xanthylate(2-) → phosphate + xanthosine  (cytosol)
   Genes: GMF89131.1

790. (3.6.1.15) (UF01338_C)
   dCTP(4-) + H2O → dCDP(3-) + H+ + phosphate  (cytosol)
   Genes: GMF97276.1

791. dCTP:uridine 5'-phosphotransferase (2.7.1.48) (UF01348_C)
   dCTP(4-) + uridine → dCDP(3-) + H+ + UMP(2-)  (cytosol)
   Genes: GMF94358.1

792. dTTP:uridine 5'-phosphotransferase (2.7.1.48) (UF01356_C)
   dTTP(4-) + uridine → dTDP(3-) + H+ + UMP(2-)  (cytosol)
   Genes: GMF94358.1

793. dTTP nucleotidohydrolase (3.6.1.5) (UF01842_C)
   dTTP(4-) + H2O → dTDP(3-) + H+ + phosphate  (cytosol)
   Genes: GMF86820.1

794. dTTP diphosphohydrolase (3.6.1.9) (UF01860_C)
   dTTP(4-) + H2O → dTMP(2-) + H+ + diphosphate(3-)  (cytosol)
   Genes: GMF87005.1

795. sterol estarase (3.1.1.13) (UF01516_c)
   ergosterol ester + H2O → ergosterol + fatty acid  (cytosol)
   Genes: GMF92702.1

796. pimeloyl-[acyl-carrier protein] methyl ester hydrolase (3.1.1.85) (UF01545_C)
   H2O + pimelate-methylester-[acp] → methanol + pimeloyl-[acp]  (cytosol)

797. methanol:hydrogen-peroxide oxidoreductase (1.11.1.6|1.11.1.7|1.11.1.21) (UF00315_C)
   hydrogen peroxide + methanol → formaldehyde + 2 H2O  (cytosol)
   Genes: GMF91280.1

798. Methanol:oxygen oxidereductase (1.1.3.13) (UF00286_c)
   methanol + dioxygen → formaldehyde + hydrogen peroxide  (cytosol)
   Genes: GMF83704.1

799. [acyl-carrier-protein] hydrolase (3.1.2.14|3.1.2.21) (UF01553_C)
   H2O + pimeloyl-[acp] → holo-[acp] + H+ + pimelate(2-)  (cytosol)
   Genes: GMF84281.1

800. ferulate carboxy-lyase (4.1.1.102) (UF01877_C)
   ferulate(1-) + H+ → 4-vinylguaiacol + CO2  (cytosol)
   Genes: GMF85893.1 or GMF96958.1

801. L-histidinol-phosphate phosphohydrolase (3.1.3.15) (UF01622_C)
   H2O + L-histidinol phosphate(1-) → L-histidinol(1+) + phosphate  (cytosol)
   Genes: GMF94071.1

802. beta-ketoacyl synthetase (2.3.1.41) (UF01025_C), EC 2.3.1.85, 2.3.1.86, 2.3.1.179, 2.3.1.-
   H+ + malonyl-[acp] + octanoyl-[acp] → 3-oxo-decanoyl-[acp] + holo-[acp] + CO2  (cytosol)
   Genes: GMF84028.1

803. L-Tyrosine:oxygen oxidoreductase (deaminating) (1.4.3.2) (UF00744_C)
   H2O + dioxygen + L-tyrosine zwitterion → 3-(4-hydroxyphenyl)pyruvate + hydrogen peroxide + ammonium  (cytosol)
   Genes: GMF88686.1 or GMF91881.1

804. L-tyrosine carboxy-lyase (tyramine-forming) (4.1.1.25|4.1.1.28) (UF01888_C)
   H+ + L-tyrosine zwitterion → CO2 + tyraminium(1+)  (cytosol)
   Genes: GMF91965.1